Pathway: Metabolic pathways - Bactrocera dorsalis (oriental fruit fly) (part 6 of 9)
KEGG pathway bdr01100
Organism: Bactrocera dorsalis (oriental fruit fly) (Eukaryotes > Animals > Insects > Diptera)
Genes are placed on KEGG's reference pathway by orthology. The organism may not use every step.

Further reactions
L-erythro-4-Hydroxyglutamate <=> L-4-Hydroxyglutamate semialdehyde. L-erythro-4-Hydroxyglutamate + NADH + H+ <=> L-4-Hydroxyglutamate semialdehyde + NAD+ + H2O (R05051, EC 1.2.1.88). Catalysed by 1-pyrroline-5-carboxylate dehydrogenase: P5CDh1, P5CDh2.
L-Serine + Glyoxylate <=> Glycine + Hydroxypyruvate. L-Serine + Pyruvate <=> Hydroxypyruvate + L-Alanine (R00585, EC 2.6.1.51). Catalysed by alanine-glyoxylate transaminase / serine-glyoxylate transaminase / serine-pyruvate transaminase: 125777877, 125777878.
Pyridoxine <=> Pyridoxine phosphate. ATP + Pyridoxine <=> ADP + Pyridoxine phosphate (R01909, EC 2.7.1.35). Catalysed by pyridoxine kinase: 105225140.
Pyridoxine <=> Pyridoxine phosphate. Pyridoxine + Orthophosphate <=> Pyridoxine phosphate + H2O (R01911, EC 3.1.3.74). Catalysed by pyridoxal phosphate phosphatase PHOSPHO2: 105228894, 105230402, 105230407.
Hydroxypyruvate <=> 2-Hydroxy-3-oxopropanoate (R01394, EC 5.3.1.22). Catalysed by hydroxypyruvate isomerase: Gip (105227453).
Glycine <=> L-2-Amino-3-oxobutanoic acid. Acetyl-CoA + Glycine <=> CoA + L-2-Amino-3-oxobutanoic acid (R00371, EC 2.3.1.29). Catalysed by glycine C-acetyltransferase: Gcat (105224652).
Glycine <=> L-Threonine. L-Threonine <=> Glycine + Acetaldehyde (R00751, EC 4.1.2.48). Catalysed by threonine aldolase: 105226796.
L-Threonine <=> L-2-Amino-3-oxobutanoic acid. L-Threonine + NAD+ <=> L-2-Amino-3-oxobutanoic acid + NADH + H+ (R01465, EC 1.1.1.103). Catalysed by threonine 3-dehydrogenase: Tdh (105227835).
D-Aspartate <=> Oxaloacetate. D-Aspartate + H2O + Oxygen <=> Oxaloacetate + Ammonia + Hydrogen peroxide (R00359, EC 1.4.3.1). Catalysed by D-aspartate oxidase: Daao1 (105229660).
Acetate <=> Acetyl adenylate. ATP + Acetate <=> Diphosphate + Acetyl adenylate (R00316, EC 6.2.1.1). Catalysed by acetyl-CoA synthetase: AcCoAS.
Acetyl adenylate <=> Acetyl-CoA. Acetyl adenylate + CoA <=> AMP + Acetyl-CoA (R00236, EC 6.2.1.1). Catalysed by acetyl-CoA synthetase: AcCoAS.
Acetaldehyde <=> Acetate. Acetaldehyde + NAD+ + H2O <=> Acetate + NADH + H+ (R00710, EC 1.2.1.3). Catalysed by aldehyde dehydrogenase (NAD+): 105224514, Aldh; aldehyde dehydrogenase family 7 member A1: Aldh7A1.
Acetaldehyde <=> Acetate. Acetaldehyde + NADP+ + H2O <=> Acetate + NADPH + H+ (R00711, EC 1.2.1.5). Catalysed by aldehyde dehydrogenase (NAD(P)+): Aldh-III.
Acetyl phosphate <=> Acetate. Acetyl phosphate + H2O <=> Acetate + Orthophosphate (R00317, EC 3.6.1.7). Catalysed by acylphosphatase: 105231564, 105232917.
Pyruvate <=> Acetyl-CoA. Pyruvate + CoA + NAD+ <=> Acetyl-CoA + CO2 + NADH + H+ (R00209, EC 1.2.1.104). Catalysed by pyruvate dehydrogenase E1 component subunit alpha: 105232199, 105232200; pyruvate dehydrogenase E1 component subunit beta: Pdhb (105225832); dihydrolipoyl dehydrogenase: 105224030; pyruvate dehydrogenase E2 component (dihydrolipoyllysine-residue acetyltransferase): 105228741.
Pyruvate <=> (S)-Lactate. (S)-Lactate + NAD+ <=> Pyruvate + NADH + H+ (R00703, EC 1.1.1.27). Catalysed by L-lactate dehydrogenase: 105231405, 105231406.
Pyruvate <=> L-Cysteine. L-Cysteine + H2O <=> Hydrogen sulfide + Pyruvate + Ammonia (R00782, EC 4.4.1.1, 4.4.1.13). Catalysed by kynurenine---oxoglutarate transaminase / cysteine-S-conjugate beta-lyase / glutamine---phenylpyruvate transaminase: Kyat; cystathionine gamma-lyase: Cth.
L-Cystine <=> Thiocysteine. L-Cystine + H2O <=> Pyruvate + Ammonia + Thiocysteine (R02408, EC 4.4.1.1, 4.4.1.13). Catalysed by kynurenine---oxoglutarate transaminase / cysteine-S-conjugate beta-lyase / glutamine---phenylpyruvate transaminase: Kyat; cystathionine gamma-lyase: Cth.
L-Cysteate <=> 3-Sulfopyruvate. L-Cysteate + 2-Oxoglutarate <=> 3-Sulfopyruvate + L-Glutamate (R02433, EC 2.6.1.1). Catalysed by aspartate aminotransferase, cytoplasmic: Got1; aspartate aminotransferase, mitochondrial: 105224405, 105224406.
3-Sulfinylpyruvate <=> 3-Sulfino-L-alanine. 3-Sulfino-L-alanine + 2-Oxoglutarate <=> 3-Sulfinylpyruvate + L-Glutamate (R02619, EC 2.6.1.1). Catalysed by aspartate aminotransferase, cytoplasmic: Got1; aspartate aminotransferase, mitochondrial: 105224405, 105224406.
3-Sulfino-L-alanine <=> L-Cysteine. L-Cysteine + Oxygen <=> 3-Sulfino-L-alanine (R00893, EC 1.13.11.20). Catalysed by cysteine dioxygenase: 105228941.
L-Cysteine + [Enzyme]-cysteine <=> [Enzyme]-S-sulfanylcysteine. [Enzyme]-cysteine + L-Cysteine <=> [Enzyme]-S-sulfanylcysteine + L-Alanine (R07460, EC 2.8.1.7). Catalysed by cysteine desulfurase: Nfs1 (105222056).
3-Sulfino-L-alanine <=> Hypotaurine. 3-Sulfino-L-alanine <=> Hypotaurine + CO2 (R02466, EC 4.1.1.15, 4.1.1.29). Catalysed by glutamate decarboxylase: Gad1; sulfinoalanine decarboxylase / aspartate 1-decarboxylase: black, 105229437.
Taurine <=> L-Cysteate. L-Cysteate <=> Taurine + CO2 (R01682, EC 4.1.1.15, 4.1.1.29). Catalysed by glutamate decarboxylase: Gad1; sulfinoalanine decarboxylase / aspartate 1-decarboxylase: black, 105229437.
Mercaptopyruvate <=> L-Cysteine. L-Cysteine + 2-Oxoglutarate <=> Mercaptopyruvate + Glutamate (R00896, EC 2.6.1.1). Catalysed by aspartate aminotransferase, cytoplasmic: Got1; aspartate aminotransferase, mitochondrial: 105224405, 105224406.
Phosphoenolpyruvate <=> Pyruvate. Nucleoside triphosphate + Pyruvate <=> NDP + Phosphoenolpyruvate (R02320, EC 2.7.1.40). Catalysed by pyruvate kinase: 105223402, 105224646, 105225963, 105227572.
2-Oxoglutarate <=> Succinyl-CoA. 2-Oxoglutarate + CoA + NAD+ <=> Succinyl-CoA + CO2 + NADH + H+ (R08549, EC 1.2.1.105). Catalysed by 2-oxoglutarate dehydrogenase E1 component: Nc73EF; dihydrolipoyl dehydrogenase: 105224030; 2-oxoglutarate dehydrogenase E2 component (dihydrolipoamide succinyltransferase): 105226643.
D-Glutamate <=> D-Glutamine. D-Glutamine + H2O <=> D-Glutamate + Ammonia (R01579, EC 3.5.1.2). Catalysed by glutaminase: GLS.
2-Methylpropanoyl-CoA <=> 2-Methylprop-2-enoyl-CoA. 2-Methylpropanoyl-CoA + Acceptor <=> 2-Methylprop-2-enoyl-CoA + Reduced acceptor (R02661, EC 1.3.8.1, 1.3.8.5, 1.3.8.7). Catalysed by butyryl-CoA dehydrogenase: Arc42; acyl-CoA dehydrogenase: Mcad; short-chain 2-methylacyl-CoA dehydrogenase: 105227875.
2-Methylprop-2-enoyl-CoA <=> (S)-3-Hydroxyisobutyryl-CoA. 2-Methylprop-2-enoyl-CoA + H2O <=> (S)-3-Hydroxyisobutyryl-CoA (R04224, EC 4.2.1.17). Catalysed by enoyl-CoA hydratase: Echs1; enoyl-CoA hydratase / long-chain 3-hydroxyacyl-CoA dehydrogenase: Mtpalpha.
(S)-3-Hydroxyisobutyryl-CoA <=> (S)-3-Hydroxyisobutyrate. (S)-3-Hydroxyisobutyryl-CoA + H2O <=> CoA + (S)-3-Hydroxyisobutyrate (R05064, EC 3.1.2.4). Catalysed by 3-hydroxyisobutyryl-CoA hydrolase: Hibch.
(S)-3-Hydroxyisobutyrate <=> (S)-Methylmalonate semialdehyde. (S)-3-Hydroxyisobutyrate + NAD+ <=> (S)-Methylmalonate semialdehyde + NADH + H+ (R05066, EC 1.1.1.31). Catalysed by 3-hydroxyisobutyrate/3-hydroxypropionate dehydrogenase: 105226223.
(S)-Methylmalonate semialdehyde <=> Propanoyl-CoA. (S)-Methylmalonate semialdehyde + CoA + NAD+ <=> Propanoyl-CoA + CO2 + NADH + H+ (R00935, EC 1.2.1.27). Catalysed by malonate-semialdehyde dehydrogenase (acetylating) / methylmalonate-semialdehyde dehydrogenase: 105230362.
(S)-Methylmalonate semialdehyde <=> Methylmalonate. (S)-Methylmalonate semialdehyde + NAD+ + H2O <=> Methylmalonate + NADH + H+ (R03869, EC 1.2.1.3). Catalysed by aldehyde dehydrogenase (NAD+): 105224514, Aldh; aldehyde dehydrogenase family 7 member A1: Aldh7A1.
(S)-Methylmalonate semialdehyde <=> L-3-Aminoisobutanoate. L-3-Aminoisobutanoate + 2-Oxoglutarate <=> (S)-Methylmalonate semialdehyde + L-Glutamate (R04188, EC 2.6.1.22). Catalysed by 4-aminobutyrate aminotransferase / (S)-3-amino-2-methylpropionate transaminase: Gabat.
2-Methylpropanoyl-CoA <=> [Dihydrolipoyllysine-residue (2-methylpropanoyl)transferase] S-(2-methylpropanoyl)dihydrolipoyllysine. 2-Methylpropanoyl-CoA + Enzyme N6-(dihydrolipoyl)lysine <=> CoA + [Dihydrolipoyllysine-residue (2-methylpropanoyl)transferase] S-(2-methylpropanoyl)dihydrolipoyllysine (R02662, EC 2.3.1.168). Catalysed by 2-oxoisovalerate dehydrogenase E2 component (dihydrolipoyl transacylase): Dbct.
(9Z,12Z,15Z)-Octadecatrienoic acid <=> Phosphatidylcholine. Phosphatidylcholine + H2O <=> 1-Acyl-sn-glycero-3-phosphocholine + (9Z,12Z,15Z)-Octadecatrienoic acid (R07859, EC 3.1.1.4). Catalysed by secretory phospholipase A2: sPLA2 (105224532), GXIVsPLA2 (105227365), GIIIspla2 (105232034), 105232554, 105234072; calcium-independent phospholipase A2: iPLA2-VIA (105231321).
Phosphatidylcholine <=> Phosphatidate. Phosphatidylcholine + H2O <=> Phosphatidate + Choline (R01310, EC 3.1.4.4). Catalysed by phospholipase D1/2: Pld (105230153).
Phosphatidylcholine <=> Phosphatidylserine. Phosphatidylcholine + L-Serine <=> Phosphatidylserine + Choline (R07377). Catalysed by phosphatidylserine synthase 1: l(3)77CDf (105227191).
Phenylpyruvate <=> 2-Hydroxyphenylacetate. Phenylpyruvate + Oxygen <=> 2-Hydroxyphenylacetate + CO2 (R01372, EC 1.13.11.27). Catalysed by 4-hydroxyphenylpyruvate dioxygenase: 105224730.
Phenylacetic acid <=> Phenylacetaldehyde. Phenylacetaldehyde + NAD+ + H2O <=> Phenylacetic acid + NADH + H+ (R02536, EC 1.2.1.5). Catalysed by aldehyde dehydrogenase (NAD(P)+): Aldh-III.
Phenylacetic acid <=> Phenylacetaldehyde. Phenylacetaldehyde + NADP+ + H2O <=> Phenylacetic acid + NADPH + H+ (R02537, EC 1.2.1.5). Catalysed by aldehyde dehydrogenase (NAD(P)+): Aldh-III.
3-Fumarylpyruvate <=> Fumarate + Pyruvate. 3-Fumarylpyruvate + H2O <=> Fumarate + Pyruvate (R01085, EC 3.7.1.5). Catalysed by acylpyruvate hydrolase: 105230969.
L-Phenylalanine <=> Phenethylamine. L-Phenylalanine <=> Phenethylamine + CO2 (R00699, EC 4.1.1.28). Catalysed by aromatic-L-amino-acid/L-tryptophan decarboxylase: 105222255.
L-Phenylalanine <=> L-Tyrosine. Tetrahydrobiopterin + L-Phenylalanine + Oxygen <=> Dihydrobiopterin + L-Tyrosine + H2O (R01795, EC 1.14.16.1). Catalysed by phenylalanine-4-hydroxylase: 105229033.
L-Tyrosine + 3,4-Dihydroxy-L-phenylalanine <=> Dopaquinone. 3,4-Dihydroxy-L-phenylalanine + L-Tyrosine + Oxygen <=> Dopaquinone + 3,4-Dihydroxy-L-phenylalanine + H2O (R02078, EC 1.14.18.1). Catalysed by tyrosinase: 105227781, 105227782.
4-Hydroxyphenylacetaldehyde <=> 4-Hydroxyphenylacetate. 4-Hydroxyphenylacetaldehyde + NAD+ + H2O <=> 4-Hydroxyphenylacetate + NADH + H+ (R02695, EC 1.2.1.5). Catalysed by aldehyde dehydrogenase (NAD(P)+): Aldh-III.
4-Hydroxyphenylacetaldehyde <=> 4-Hydroxyphenylacetate. 4-Hydroxyphenylacetaldehyde + NADP+ + H2O <=> 4-Hydroxyphenylacetate + NADPH + H+ (R02697, EC 1.2.1.5). Catalysed by aldehyde dehydrogenase (NAD(P)+): Aldh-III.
Caffeate <=> Caffeoyl-CoA. ATP + Caffeate + CoA <=> AMP + Diphosphate + Caffeoyl-CoA (R01943, EC 6.2.1.12). Catalysed by 4-coumarate--CoA ligase: 105227613.
Ferulate <=> Feruloyl-CoA. ATP + Ferulate + CoA <=> AMP + Diphosphate + Feruloyl-CoA (R02194, EC 6.2.1.12). Catalysed by 4-coumarate--CoA ligase: 105227613.
Sinapate <=> Sinapoyl-CoA. ATP + Sinapate + CoA <=> AMP + Diphosphate + Sinapoyl-CoA (R02221, EC 6.2.1.12). Catalysed by 4-coumarate--CoA ligase: 105227613.
5-Hydroxyferulic acid <=> 5-Hydroxyferuloyl-CoA. 5-Hydroxyferulic acid + CoA + ATP <=> 5-Hydroxyferuloyl-CoA + AMP + Diphosphate (R06583, EC 6.2.1.12). Catalysed by 4-coumarate--CoA ligase: 105227613.
4-Coumaryl alcohol <=> p-Hydroxyphenyl lignin (R04007, EC 1.11.1.7). Catalysed by peroxiredoxin 6: Prx6a (105233966).
Coniferyl alcohol <=> Guaiacyl lignin (R02596, EC 1.11.1.7). Catalysed by peroxiredoxin 6: Prx6a.
Sinapyl alcohol <=> Syringyl lignin (R03919, EC 1.11.1.7). Catalysed by peroxiredoxin 6: Prx6a.
2,3-Bisphospho-D-glycerate <=> 2-Phospho-D-glycerate. 2,3-Bisphospho-D-glycerate + H2O <=> 2-Phospho-D-glycerate + Orthophosphate (R09532, EC 3.1.3.80). Catalysed by multiple inositol-polyphosphate phosphatase / 2,3-bisphosphoglycerate 3-phosphatase: Mipp1 (105233980).
D-Ribulose 5-phosphate <=> D-Ribulose. ATP + D-Ribulose <=> ADP + D-Ribulose 5-phosphate (R01526, EC 2.7.1.47). Catalysed by D-ribulokinase: 105228029.
GMP <=> GDP. GDP + H2O <=> GMP + Orthophosphate (R00328, EC 3.6.1.6). Catalysed by ectonucleoside triphosphate diphosphohydrolase 5/6: NTPase (105225323); soluble calcium-activated nucleotidase 1: 105231659.
Guanosine 3'-diphosphate 5'-triphosphate <=> Guanosine 3',5'-bis(diphosphate). Guanosine 3'-diphosphate 5'-triphosphate + H2O <=> Guanosine 3',5'-bis(diphosphate) + Orthophosphate (R03409, EC 3.6.1.11). Catalysed by exopolyphosphatase: pn (105232193).
Guanosine 3',5'-bis(diphosphate) <=> GDP. Guanosine 3',5'-bis(diphosphate) + H2O <=> GDP + Diphosphate (R00336, EC 3.1.7.2). Catalysed by guanosine-3',5'-bis(diphosphate) 3'-pyrophosphohydrolase: Mesh1 (125778675).
GDP <=> GTP. GTP + Pyruvate <=> GDP + Phosphoenolpyruvate (R00430, EC 2.7.1.40). Catalysed by pyruvate kinase: 105223402, 105224646, 105225963, 105227572.
GTP <=> 3',5'-Cyclic GMP. GTP <=> 3',5'-Cyclic GMP + Diphosphate (R00434, EC 4.6.1.1, 4.6.1.2). Catalysed by adenylate cyclase: ACXD (105230064); guanylate cyclase, other: 105225948, 105230238, Gyc88E (105234114); adenylate cyclase 1: rut (105225223); adenylate cyclase 2: Adcy2 (105227411); adenylate cyclase 3: Ac3 (105222173); adenylate cyclase 8: Adcy8 (105225020); adenylate cyclase 9: Ac13E (105225576); guanylate cyclase soluble subunit alpha: Gycalpha99B (105231043); guanylate cyclase soluble subunit beta: Gycbeta100B (105232516); guanylate cyclase 2F: 105230331; atrial natriuretic peptide receptor 1: 105227790, 105230125, 105230478.
3',5'-Cyclic GMP <=> GMP. 3',5'-Cyclic GMP + H2O <=> GMP (R01234, EC 3.1.4.17, 3.1.4.35). Catalysed by dual 3',5'-cyclic-AMP and -GMP phosphodiesterase 11: Pde11 (105230829); calcium/calmodulin-dependent 3',5'-cyclic nucleotide phosphodiesterase: Pde1c (105229367); retinal rod rhodopsin-sensitive cGMP 3',5'-cyclic phosphodiesterase subunit delta: PrBP (105229232); high affinity cGMP-specific 3',5'-cyclic phosphodiesterase 9: 105232119; cGMP-specific 3',5'-cyclic phosphodiesterase, invertebrate: 105225795.
Xanthosine 5'-phosphate <=> Xanthosine. Xanthosine 5'-phosphate + H2O <=> Xanthosine + Orthophosphate (R02719, EC 3.1.3.5). Catalysed by 5'-nucleotidase: Nt5b, 105228891; 5'-nucleotidase: 105228088.
Xanthosine <=> Xanthine. Xanthosine + Orthophosphate <=> Xanthine + alpha-D-Ribose 1-phosphate (R02297, EC 2.4.2.1). Catalysed by purine-nucleoside phosphorylase: 105227970, 125778967.
1,7-Dimethylxanthine <=> 1,7-Dimethyluric acid. 1,7-Dimethylxanthine + Oxygen + H2O <=> 1,7-Dimethyluric acid + Hydrogen peroxide (R07977, EC 1.17.3.2). Catalysed by xanthine dehydrogenase/oxidase: 105223311, AOX1, ry, 105230951.
dGTP <=> dGMP. dGTP + H2O <=> dGMP + Diphosphate (R01855, EC 3.6.1.-). Catalysed by XTP/dITP diphosphohydrolase: 105231195.
Deoxyguanosine <=> dGMP. ATP + Deoxyguanosine <=> ADP + dGMP (R01967, EC 2.7.1.145). Catalysed by deoxynucleoside kinase: 105231069.
Deoxyguanosine <=> dGMP. dGMP + H2O <=> Deoxyguanosine + Orthophosphate (R01968, EC 3.1.3.5). Catalysed by 5'-nucleotidase: Nt5b, 105228891; 5'-nucleotidase: 105228088.
Deoxyguanosine <=> Guanine. Deoxyguanosine + Orthophosphate <=> Guanine + 2-Deoxy-D-ribose 1-phosphate (R01969, EC 2.4.2.1). Catalysed by purine-nucleoside phosphorylase: 105227970, 125778967.
Dihydrofolate <=> Folate. Dihydrofolate + NAD+ <=> Folate + NADH + H+ (R02235, EC 1.5.1.3). Catalysed by dihydrofolate reductase: 105229594, 105231540.
Folate <=> Tetrahydrofolate. Tetrahydrofolate + 2 NAD+ <=> Folate + 2 NADH + 2 H+ (R00937, EC 1.5.1.3). Catalysed by dihydrofolate reductase: 105229594, 105231540.
Tetrahydrofolate <=> 10-Formyltetrahydrofolate. 10-Formyltetrahydrofolate + NADP+ + H2O <=> Tetrahydrofolate + CO2 + NADPH + H+ (R00941, EC 1.5.1.6). Catalysed by formyltetrahydrofolate dehydrogenase: 105223295.
5,10-Methylenetetrahydrofolate <=> 5-Methyltetrahydrofolate. 5-Methyltetrahydrofolate + NADP+ <=> 5,10-Methylenetetrahydrofolate + NADPH + H+ (R01224, EC 1.5.1.53). Catalysed by methylenetetrahydrofolate reductase (NADPH): 105222633.
Folinic acid <=> 5,10-Methenyltetrahydrofolate. ATP + Folinic acid + H+ <=> ADP + Orthophosphate + 5,10-Methenyltetrahydrofolate (R02301, EC 6.3.3.2). Catalysed by 5-formyltetrahydrofolate cyclo-ligase: Mthfs (105229163).
Tetrahydrofolate <=> 10-Formyltetrahydrofolate. L-Methionyl-tRNA + 10-Formyltetrahydrofolate <=> Tetrahydrofolate + N-Formylmethionyl-tRNA (R03940, EC 2.1.2.9). Catalysed by methionyl-tRNA formyltransferase: 105226406.
Tetrahydrofolate <=> 5,10-Methenyltetrahydrofolate. 5'-Phosphoribosylglycinamide + 5,10-Methenyltetrahydrofolate + H2O <=> 5'-Phosphoribosyl-N-formylglycinamide + Tetrahydrofolate (R04326, EC 2.1.2.2). Catalysed by phosphoribosylamine--glycine ligase / phosphoribosylglycinamide formyltransferase / phosphoribosylformylglycinamidine cyclo-ligase: Gart.
Folate <=> Tetrahydrofolate. Tetrahydrofolate + 2 NADP+ <=> Folate + 2 NADPH + 2 H+ (R00940, EC 1.5.1.3). Catalysed by dihydrofolate reductase: 105229594, 105231540.
Dihydrofolate <=> Folate. Dihydrofolate + NADP+ <=> Folate + NADPH + H+ (R02236, EC 1.5.1.3). Catalysed by dihydrofolate reductase: 105229594, 105231540.
Methanethiol <=> Hydrogen sulfide. Methanethiol + Oxygen + H2O <=> Hydrogen sulfide + Formaldehyde + Hydrogen peroxide (R01851, EC 1.8.3.4). Catalysed by methanethiol oxidase: 105230908.
AMP <=> Adenosine. ATP + Adenosine <=> ADP + AMP (R00185, EC 2.7.1.20). Catalysed by adenosine kinase: Adk2 (105224265), 105233658, Adk3 (105233661).
Adenosine <=> Adenine. Adenosine + Orthophosphate <=> Adenine + alpha-D-Ribose 1-phosphate (R01561, EC 2.4.2.1). Catalysed by purine-nucleoside phosphorylase: 105227970, 125778967.
AMP <=> Adenine. AMP + Diphosphate <=> Adenine + 5-Phospho-alpha-D-ribose 1-diphosphate (R00190, EC 2.4.2.7). Catalysed by adenine phosphoribosyltransferase: Aprt (105229025).
P1,P4-Bis(5'-adenosyl)tetraphosphate <=> ATP. P1,P4-Bis(5'-adenosyl)tetraphosphate + H2O <=> ATP + AMP (R00184, EC 3.6.1.17). Catalysed by bis(5'-nucleosidyl)-tetraphosphatase: Apf (105223747).
ATP <=> 3',5'-Cyclic AMP. ATP <=> 3',5'-Cyclic AMP + Diphosphate (R00089, EC 4.6.1.1). Catalysed by adenylate cyclase: ACXD; adenylate cyclase 1: rut; adenylate cyclase 2: Adcy2; adenylate cyclase 3: Ac3; adenylate cyclase 8: Adcy8; adenylate cyclase 9: Ac13E.
3',5'-Cyclic AMP <=> AMP. 3',5'-Cyclic AMP + H2O <=> AMP (R00191, EC 3.1.4.17, 3.1.4.53). Catalysed by cAMP-specific phosphodiesterase 4: dnc (105224085); dual 3',5'-cyclic-AMP and -GMP phosphodiesterase 11: Pde11; calcium/calmodulin-dependent 3',5'-cyclic nucleotide phosphodiesterase: Pde1c; high affinity cAMP-specific and IBMX-insensitive 3',5'-cyclic phosphodiesterase 8: Pde8 (105227734).
dATP <=> dADP. dATP + Pyruvate <=> dADP + Phosphoenolpyruvate (R01138, EC 2.7.1.40). Catalysed by pyruvate kinase: 105223402, 105224646, 105225963, 105227572.
dADP <=> dAMP. ATP + dAMP <=> ADP + dADP (R01547, EC 2.7.4.3). Catalysed by adenylate kinase: Ak2, Ak1; adenylate kinase: Ak6.
dAMP <=> Deoxyadenosine. dAMP + H2O <=> Deoxyadenosine + Orthophosphate (R02088, EC 3.1.3.5). Catalysed by 5'-nucleotidase: Nt5b, 105228891; 5'-nucleotidase: 105228088.
Deoxyadenosine <=> Deoxyinosine. Deoxyadenosine + H2O <=> Deoxyinosine + Ammonia (R02556, EC 3.5.4.4). Catalysed by adenosine deaminase CECR1: Adgf-D, 105226374, 105232646, 105232649, 125776288.
Deoxyadenosine <=> Adenine. Deoxyadenosine + Orthophosphate <=> Adenine + 2-Deoxy-D-ribose 1-phosphate (R02557, EC 2.4.2.1). Catalysed by purine-nucleoside phosphorylase: 105227970, 125778967.
dAMP <=> Deoxyadenosine. ATP + Deoxyadenosine <=> ADP + dAMP (R02089, EC 2.7.1.145). Catalysed by deoxynucleoside kinase: 105231069.
Sulfite <=> Sulfate. Sulfite + Oxygen + H2O <=> Sulfate + Hydrogen peroxide (R00533, EC 1.8.3.1). Catalysed by sulfite oxidase: shop (105228313).
Hydrogen sulfide <=> S-Sulfanylglutathione. Hydrogen sulfide + Glutathione + Quinone <=> S-Sulfanylglutathione + Hydroquinone (R11929, EC 1.8.5.8). Catalysed by eukaryotic sulfide quinone oxidoreductase: Sqor (125778666).
S-Sulfanylglutathione <=> Sulfite. S-Sulfanylglutathione + Oxygen + H2O <=> Glutathione + Sulfite (R08678, EC 1.13.11.18). Catalysed by sulfur dioxygenase: 105233493, sprt (105233496).
1-(5'-Phosphoribosyl)-5-amino-4-imidazolecarboxamide <=> 5-Amino-4-imidazolecarboxyamide. 1-(5'-Phosphoribosyl)-5-amino-4-imidazolecarboxamide + Diphosphate <=> 5-Amino-4-imidazolecarboxyamide + 5-Phospho-alpha-D-ribose 1-diphosphate (R04378, EC 2.4.2.7). Catalysed by adenine phosphoribosyltransferase: Aprt.
Hypoxanthine <=> Deoxyinosine. Deoxyinosine + Orthophosphate <=> Hypoxanthine + 2-Deoxy-D-ribose 1-phosphate (R02748, EC 2.4.2.1). Catalysed by purine-nucleoside phosphorylase: 105227970, 125778967.
Dimethylallyl diphosphate <=> tRNA containing 6-isopentenyladenosine. Dimethylallyl diphosphate + tRNA adenine <=> Diphosphate + tRNA containing 6-isopentenyladenosine (R01122, EC 2.5.1.75). Catalysed by tRNA dimethylallyltransferase: 105227225.
3-Methyl-2-oxobutanoic acid <=> [Dihydrolipoyllysine-residue (2-methylpropanoyl)transferase] S-(2-methylpropanoyl)dihydrolipoyllysine. 3-Methyl-2-oxobutanoic acid + Enzyme N6-(lipoyl)lysine <=> [Dihydrolipoyllysine-residue (2-methylpropanoyl)transferase] S-(2-methylpropanoyl)dihydrolipoyllysine + CO2 (R01701, EC 1.2.4.4). Catalysed by 2-oxoisovalerate dehydrogenase E1 component subunit alpha: BckdhA; 2-oxoisovalerate dehydrogenase E1 component subunit beta: BckdhB.
2-Oxobutanoate <=> 2-(alpha-Hydroxypropyl)thiamine diphosphate. 2-Oxobutanoate + Thiamin diphosphate <=> 2-(alpha-Hydroxypropyl)thiamine diphosphate + CO2 (R10996, EC 1.2.4.4). Catalysed by 2-oxoisovalerate dehydrogenase E1 component subunit alpha: BckdhA; 2-oxoisovalerate dehydrogenase E1 component subunit beta: BckdhB.
2-(alpha-Hydroxypropyl)thiamine diphosphate <=> Enzyme N6-(S-propyldihydrolipoyl)lysine. 2-(alpha-Hydroxypropyl)thiamine diphosphate + Enzyme N6-(lipoyl)lysine <=> Enzyme N6-(S-propyldihydrolipoyl)lysine + Thiamin diphosphate (R10997, EC 1.2.4.4). Catalysed by 2-oxoisovalerate dehydrogenase E1 component subunit alpha: BckdhA; 2-oxoisovalerate dehydrogenase E1 component subunit beta: BckdhB.
(S)-3-Methyl-2-oxopentanoic acid <=> [Dihydrolipoyllysine-residue (2-methylpropanoyl)transferase] S-(2-methylbutanoyl)dihydrolipoyllysine. (S)-3-Methyl-2-oxopentanoic acid + Enzyme N6-(lipoyl)lysine <=> [Dihydrolipoyllysine-residue (2-methylpropanoyl)transferase] S-(2-methylbutanoyl)dihydrolipoyllysine + CO2 (R04225, EC 1.2.4.4). Catalysed by 2-oxoisovalerate dehydrogenase E1 component subunit alpha: BckdhA; 2-oxoisovalerate dehydrogenase E1 component subunit beta: BckdhB.
(S)-2-Methylbutanoyl-CoA <=> [Dihydrolipoyllysine-residue (2-methylpropanoyl)transferase] S-(2-methylbutanoyl)dihydrolipoyllysine. (S)-2-Methylbutanoyl-CoA + Enzyme N6-(dihydrolipoyl)lysine <=> CoA + [Dihydrolipoyllysine-residue (2-methylpropanoyl)transferase] S-(2-methylbutanoyl)dihydrolipoyllysine (R03174, EC 2.3.1.168). Catalysed by 2-oxoisovalerate dehydrogenase E2 component (dihydrolipoyl transacylase): Dbct.
D-Fructose <=> D-Fructose 6-phosphate. ATP + D-Fructose <=> ADP + D-Fructose 6-phosphate (R00760, EC 2.7.1.1). Catalysed by hexokinase: 105221945, Hex-A, 105224617.
D-Fructose <=> D-Fructose 1-phosphate. ATP + D-Fructose <=> ADP + D-Fructose 1-phosphate (R00866, EC 2.7.1.3). Catalysed by ketohexokinase: 105225946.
D-Fructose 1-phosphate <=> Glycerone phosphate. D-Fructose 1-phosphate <=> Glycerone phosphate + D-Glyceraldehyde (R02568, EC 4.1.2.13). Catalysed by fructose-bisphosphate aldolase, class I: 105222413, Ald1, 125777471.
alpha-D-Glucose <=> beta-D-Glucose (R01602, EC 5.1.3.3). Catalysed by aldose 1-epimerase: 105222006, 105233441.
beta-D-Glucose <=> beta-D-Glucose 6-phosphate. ATP + beta-D-Glucose <=> ADP + beta-D-Glucose 6-phosphate (R01600, EC 2.7.1.1). Catalysed by hexokinase: 105221945, Hex-A, 105224617.
beta-D-Glucose <=> beta-D-Glucose 6-phosphate. beta-D-Glucose + ADP <=> beta-D-Glucose 6-phosphate + AMP (R09086, EC 2.7.1.147). Catalysed by ADP-dependent glucokinase: 105224725.
alpha-D-Glucose 6-phosphate <=> alpha-D-Glucose. alpha-D-Glucose 6-phosphate + H2O <=> alpha-D-Glucose + Orthophosphate (R01788, EC 3.1.3.9). Catalysed by glucose-6-phosphatase: G6P (105225676).
CMP <=> Cytidine. CMP + H2O <=> Cytidine + Orthophosphate (R00511, EC 3.1.3.5, 3.1.3.91). Catalysed by 5'-nucleotidase: Nt5b, 105228891; 5'-nucleotidase: 105228088; 7-methylguanosine nucleotidase: cN-IIIB (105224706).
Cytidine <=> Uridine. Cytidine + H2O <=> Uridine + Ammonia (R01878, EC 3.5.4.5). Catalysed by cytidine deaminase: 105230735, 105230736.
Uracil <=> Pseudouridine 5'-phosphate. Uracil + D-Ribose 5-phosphate <=> Pseudouridine 5'-phosphate + H2O (R01055, EC 4.2.1.70). Catalysed by pseudouridylate synthase / pseudouridine kinase: 105234053.
CMP <=> Cytidine. ATP + Cytidine <=> ADP + CMP (R00513, EC 2.7.1.48). Catalysed by uridine kinase: Uck (105222995), l(2)k01209 (105229413).
CMP <=> Cytidine. UTP + Cytidine <=> UDP + CMP (R00516). Catalysed by uridine kinase: Uck, l(2)k01209.
CMP <=> Cytidine. GTP + Cytidine <=> GDP + CMP (R00517, EC 2.7.1.48). Catalysed by uridine kinase: Uck, l(2)k01209.
CMP <=> Cytidine. dATP + Cytidine <=> dADP + CMP (R01548). Catalysed by uridine kinase: Uck, l(2)k01209.
CMP <=> Cytidine. dGTP + Cytidine <=> dGDP + CMP (R02091). Catalysed by uridine kinase: Uck, l(2)k01209.
CMP <=> Cytidine. dCTP + Cytidine <=> dCDP + CMP (R02371). Catalysed by uridine kinase: Uck, l(2)k01209.
CMP <=> Cytidine. dUTP + Cytidine <=> dUDP + CMP (R02372). Catalysed by uridine kinase: Uck, l(2)k01209.
CDP <=> CMP. ATP + CMP <=> ADP + CDP (R00512, EC 2.7.4.14). Catalysed by UMP-CMP kinase: Dak1.
dUDP <=> dUMP. ATP + dUMP <=> ADP + dUDP (R02098, EC 2.7.4.9). Catalysed by dTMP kinase: 105226249.
dUMP <=> dCMP. dCMP + H2O <=> dUMP + Ammonia (R01663, EC 3.5.4.12). Catalysed by dCMP deaminase: 105227336.
D-Proline <=> 1-Pyrroline-2-carboxylate. D-Proline + Oxygen <=> 1-Pyrroline-2-carboxylate + Hydrogen peroxide (R02894, EC 1.4.3.3). Catalysed by D-amino-acid oxidase: Daao2.
L-Serine <=> L-Cysteine. L-Serine + Hydrogen sulfide <=> L-Cysteine + H2O (R00891, EC 4.2.1.22). Catalysed by cystathionine beta-synthase: 105224361.
L-Serine <=> 5,10-Methylenetetrahydromethanopterin. L-Serine + 5,6,7,8-Tetrahydromethanopterin <=> 5,10-Methylenetetrahydromethanopterin + Glycine + H2O (R09099, EC 2.1.2.1). Catalysed by glycine hydroxymethyltransferase: Shmt.
UDP-N-acetyl-alpha-D-glucosamine <=> Chitin. UDP-N-acetyl-alpha-D-glucosamine + Chitin <=> UDP + Chitin (R02335, EC 2.4.1.16). Catalysed by chitin synthase: Chs2 (105224261), kkv (105226562).
Chitin <=> N-Acetyl-D-glucosamine. Chitin + H2O <=> N-Acetyl-D-glucosamine + Chitin (R01206, EC 3.2.1.14). Catalysed by chitinase: Cht2 (105224788), 105226345, Cht7 (105231383), Cht11 (105232153), 105232357, 105232395.
Chitin <=> Chitobiose. Chitin + H2O <=> Chitobiose + Chitin (R02334, EC 3.2.1.14). Catalysed by chitinase: Cht2, 105226345, Cht7, Cht11, 105232357, 105232395.
Chitobiose <=> N-Acetyl-D-glucosamine. Chitobiose + H2O <=> 2 N-Acetyl-D-glucosamine (R00022, EC 3.2.1.52). Catalysed by hexosaminidase: Hexo1, Hexo2, 105227151, 105229216.
Uroporphyrinogen I <=> Coproporphyrinogen I. Uroporphyrinogen I <=> Coproporphyrinogen I + 4 CO2 (R04972, EC 4.1.1.37). Catalysed by uroporphyrinogen decarboxylase: Urod.
Heme <=> Biliverdin. Heme + 3 [Reduced NADPH---hemoprotein reductase] + 3 Oxygen <=> Biliverdin + CO + Fe2+ + 3 [Oxidized NADPH---hemoprotein reductase] + 3 H2O (R00311, EC 1.14.14.18). Catalysed by heme oxygenase 2: Ho (105231541).
Heme <=> Cytochrome c. Cytochrome c <=> Apocytochrome c + Heme (R02480, EC 4.4.1.17). Catalysed by cytochrome c heme-lyase: Cchl (105222075).
Heme <=> Heme O. Heme + H2O + trans,trans-Farnesyl diphosphate <=> Heme O + Diphosphate (R07411, EC 2.5.1.141). Catalysed by heme o synthase: 105224118.
Heme O <=> Heme A. Heme O + H2O + 2 Acceptor <=> Heme A + 2 Reduced acceptor (R07412, EC 1.17.99.9). Catalysed by heme a synthase: 105228167.
L-Proline <=> Hydroxyproline. L-Proline + 2-Oxoglutarate + Oxygen <=> Hydroxyproline + Succinate + CO2 (R01252, EC 1.14.11.2). Catalysed by prolyl 4-hydroxylase: 105226774, 105226775, 105226776, 105226778, 105231755, 105231756, 105231757, 105231760.
Hydroxyproline <=> L-1-Pyrroline-3-hydroxy-5-carboxylate. Hydroxyproline + NAD+ <=> L-1-Pyrroline-3-hydroxy-5-carboxylate + NADH + H+ (R03291, EC 1.5.1.2). Catalysed by pyrroline-5-carboxylate reductase: P5cr, P5cr-2.
Hydroxyproline <=> L-1-Pyrroline-3-hydroxy-5-carboxylate. Hydroxyproline + NADP+ <=> L-1-Pyrroline-3-hydroxy-5-carboxylate + NADPH + H+ (R03293, EC 1.5.1.2). Catalysed by pyrroline-5-carboxylate reductase: P5cr, P5cr-2.
alpha-D-Ribose 1-phosphate <=> D-Ribose 5-phosphate (R01057, EC 5.4.2.2). Catalysed by phosphoglucomutase: 105222431, 105222432, Pgm1.
UMP <=> Uridine. UMP + H2O <=> Uridine + Orthophosphate (R00963, EC 3.1.3.5). Catalysed by 5'-nucleotidase: Nt5b, 105228891; 5'-nucleotidase: 105228088.
UMP <=> Uridine. UTP + Uridine <=> UDP + UMP (R00967). Catalysed by uridine kinase: Uck, l(2)k01209.
UMP <=> Uridine. GTP + Uridine <=> GDP + UMP (R00968, EC 2.7.1.48). Catalysed by uridine kinase: Uck, l(2)k01209.
UMP <=> Uridine. ITP + Uridine <=> IDP + UMP (R00970). Catalysed by uridine kinase: Uck, l(2)k01209.
UMP <=> Uridine. dGTP + Uridine <=> dGDP + UMP (R01880). Catalysed by uridine kinase: Uck, l(2)k01209.
UMP <=> Uridine. dTTP + Uridine <=> dTDP + UMP (R02097). Catalysed by uridine kinase: Uck, l(2)k01209.
UMP <=> Uridine. dCTP + Uridine <=> dCDP + UMP (R02327). Catalysed by uridine kinase: Uck, l(2)k01209.
UMP <=> Uridine. dUTP + Uridine <=> dUDP + UMP (R02332). Catalysed by uridine kinase: Uck, l(2)k01209.
Riboflavin <=> FMN. FMN + H2O <=> Riboflavin + Orthophosphate (R00548, EC 3.1.3.2). Catalysed by low molecular weight phosphotyrosine protein phosphatase: 105226348, Argp; lysosomal acid phosphatase: 105226393, 105231729, Acph-1 (125775277), 125779984.
